tetradecanoate biosynthesis (mitochondria) in an organism or community that the file does not name
Subsystem of Mada85 (Talon-Jost/SynCom), a genome-scale metabolic model of an organism or community that the file does not name. It holds 52 reactions and 13 genes.

reaction | equation | compartment | EC | gene rule | PMID
(3R)-3-Hydroxybutanoyl-[acyl-carrier-protein] hydro-lyase | (R)-3-Hydroxybutanoyl-[acyl-carrier protein] → H2O + But-2-enoyl-[acyl-carrier protein] | cytosol | 4.2.1.59, 4.2.1.58, 4.2.1.60, 4.2.1.61 | - | -
3-hydroxyacyl-[acyl-carrier-protein] dehydratase (n-C4:0) | (R)-3-Hydroxyacyl-[acyl-carrier protein] ⇌ H2O + But-2-enoyl-[acyl-carrier protein] | cytosol | 4.2.1.59, 4.2.1.58, 4.2.1.60, 4.2.1.61 | - | -
(3R)-3-Hydroxybutanoyl-[acyl-carrier-protein] hydro-lyase | D-3-Hydroxyhexanoyl-[acp] ⇌ H2O + (2E)-Hexenoyl-[acp] | cytosol | 2.3.1.86 | gnl_DSMZ_unitig_0_quiver_consensus_1211454_1209952 or gnl_DSMZ_unitig_0_quiver_consensus_1603439_1601883 or gnl_DSMZ_unitig_0_quiver_consensus_230616_232151 or gnl_DSMZ_unitig_0_quiver_consensus_2468407_2469864 or gnl_DSMZ_unitig_0_quiver_consensus_3286444_3284924 or gnl_DSMZ_unitig_0_quiver_consensus_3290006_3288423 or gnl_DSMZ_unitig_0_quiver_consensus_516676_518130 or gnl_DSMZ_unitig_0_quiver_consensus_912853_911351 | -
Hexanoyl-[acyl-carrier protein]:oxoacyl- and enoyl-reducing and thioester-hydrolysing) | H+ + NADPH + (2E)-Hexenoyl-[acp] → NADP + Hexanoyl-ACP | cytosol | 2.3.1.86, 2.3.1.85 | gnl_DSMZ_unitig_0_quiver_consensus_1211454_1209952 or gnl_DSMZ_unitig_0_quiver_consensus_1603439_1601883 or gnl_DSMZ_unitig_0_quiver_consensus_230616_232151 or gnl_DSMZ_unitig_0_quiver_consensus_2468407_2469864 or gnl_DSMZ_unitig_0_quiver_consensus_3286444_3284924 or gnl_DSMZ_unitig_0_quiver_consensus_3290006_3288423 or gnl_DSMZ_unitig_0_quiver_consensus_516676_518130 or gnl_DSMZ_unitig_0_quiver_consensus_912853_911351 | -
hexanoyl-[acyl-carrier protein]:malonyl-[acyl-carrier-protein] C-acyltransferase (decarboxylating) | H+ + Hexanoyl-ACP + Malonyl-acyl-carrierprotein- → CO2 + 3-oxooctanoyl-acp + ACP | cytosol | 2.3.1.86 | gnl_DSMZ_unitig_0_quiver_consensus_1211454_1209952 or gnl_DSMZ_unitig_0_quiver_consensus_1603439_1601883 or gnl_DSMZ_unitig_0_quiver_consensus_1950703_1951665 or gnl_DSMZ_unitig_0_quiver_consensus_1952090_1953304 or gnl_DSMZ_unitig_0_quiver_consensus_230616_232151 or gnl_DSMZ_unitig_0_quiver_consensus_2468407_2469864 or gnl_DSMZ_unitig_0_quiver_consensus_3286444_3284924 or gnl_DSMZ_unitig_0_quiver_consensus_3290006_3288423 or gnl_DSMZ_unitig_0_quiver_consensus_516676_518130 or gnl_DSMZ_unitig_0_quiver_consensus_912853_911351 | -
(3R)-3-Hydroxyoctanoyl-[acyl-carrier-protein]:NADP+ oxidoreductase | NADP + (R)-3-Hydroxyoctanoyl-[acyl-carrier protein] ⇌ H+ + NADPH + 3-oxooctanoyl-acp | cytosol | 2.3.1.86 | gnl_DSMZ_unitig_0_quiver_consensus_1211454_1209952 or gnl_DSMZ_unitig_0_quiver_consensus_1603439_1601883 or gnl_DSMZ_unitig_0_quiver_consensus_230616_232151 or gnl_DSMZ_unitig_0_quiver_consensus_2468407_2469864 or gnl_DSMZ_unitig_0_quiver_consensus_3286444_3284924 or gnl_DSMZ_unitig_0_quiver_consensus_3290006_3288423 or gnl_DSMZ_unitig_0_quiver_consensus_511825_511067 or gnl_DSMZ_unitig_0_quiver_consensus_516676_518130 or gnl_DSMZ_unitig_0_quiver_consensus_912853_911351 | -
(3R)-3-Hydroxypalmitoyl-[acyl-carrier-protein] hydro-lyase | R-3-hydroxypalmitoyl-acyl-carrierprotein- ⇌ H2O + (2E)-Hexadecenoyl-[acp] | cytosol | 2.3.1.86 | gnl_DSMZ_unitig_0_quiver_consensus_1211454_1209952 or gnl_DSMZ_unitig_0_quiver_consensus_1603439_1601883 or gnl_DSMZ_unitig_0_quiver_consensus_230616_232151 or gnl_DSMZ_unitig_0_quiver_consensus_2468407_2469864 or gnl_DSMZ_unitig_0_quiver_consensus_3286444_3284924 or gnl_DSMZ_unitig_0_quiver_consensus_3290006_3288423 or gnl_DSMZ_unitig_0_quiver_consensus_516676_518130 or gnl_DSMZ_unitig_0_quiver_consensus_912853_911351 | -
(3R)-3-Hydroxybutanoyl-[acyl-carrier-protein] hydro-lyase | (R)-3-Hydroxyoctanoyl-[acyl-carrier protein] → H2O + (2E)-Octenoyl-[acp] | cytosol | 2.3.1.86 | gnl_DSMZ_unitig_0_quiver_consensus_1211454_1209952 or gnl_DSMZ_unitig_0_quiver_consensus_1603439_1601883 or gnl_DSMZ_unitig_0_quiver_consensus_230616_232151 or gnl_DSMZ_unitig_0_quiver_consensus_2468407_2469864 or gnl_DSMZ_unitig_0_quiver_consensus_3286444_3284924 or gnl_DSMZ_unitig_0_quiver_consensus_3290006_3288423 or gnl_DSMZ_unitig_0_quiver_consensus_516676_518130 or gnl_DSMZ_unitig_0_quiver_consensus_912853_911351 | -
Octanoyl-[acyl-carrier protein]:malonyl-CoA C-acyltransferase(decarboxylating, oxoacyl- and enoyl-reducing and thioester-hydrolysing) | H+ + NADPH + (2E)-Octenoyl-[acp] → NADP + Octanoyl-ACP | cytosol | 2.3.1.86, 2.3.1.85 | gnl_DSMZ_unitig_0_quiver_consensus_1211454_1209952 or gnl_DSMZ_unitig_0_quiver_consensus_1603439_1601883 or gnl_DSMZ_unitig_0_quiver_consensus_230616_232151 or gnl_DSMZ_unitig_0_quiver_consensus_2468407_2469864 or gnl_DSMZ_unitig_0_quiver_consensus_3286444_3284924 or gnl_DSMZ_unitig_0_quiver_consensus_3290006_3288423 or gnl_DSMZ_unitig_0_quiver_consensus_516676_518130 or gnl_DSMZ_unitig_0_quiver_consensus_912853_911351 | -
Octanoyl-[acyl-carrier protein]:malonyl-[acyl-carrier-protein] C-acyltransferase (decarboxylating) | H+ + Octanoyl-ACP + Malonyl-acyl-carrierprotein- → CO2 + 3-oxodecanoyl-acp + ACP | cytosol | 2.3.1.86 | gnl_DSMZ_unitig_0_quiver_consensus_1211454_1209952 or gnl_DSMZ_unitig_0_quiver_consensus_1603439_1601883 or gnl_DSMZ_unitig_0_quiver_consensus_1950703_1951665 or gnl_DSMZ_unitig_0_quiver_consensus_1952090_1953304 or gnl_DSMZ_unitig_0_quiver_consensus_230616_232151 or gnl_DSMZ_unitig_0_quiver_consensus_2468407_2469864 or gnl_DSMZ_unitig_0_quiver_consensus_3286444_3284924 or gnl_DSMZ_unitig_0_quiver_consensus_3290006_3288423 or gnl_DSMZ_unitig_0_quiver_consensus_516676_518130 or gnl_DSMZ_unitig_0_quiver_consensus_912853_911351 | -
(3R)-3-Hydroxydecanoyl-[acyl-carrier-protein]:NADP+ oxidoreductase | H+ + NADPH + 3-oxodecanoyl-acp → NADP + (R)-3-Hydroxydecanoyl-[acyl-carrier protein] | cytosol | 2.3.1.86 | gnl_DSMZ_unitig_0_quiver_consensus_1211454_1209952 or gnl_DSMZ_unitig_0_quiver_consensus_1603439_1601883 or gnl_DSMZ_unitig_0_quiver_consensus_230616_232151 or gnl_DSMZ_unitig_0_quiver_consensus_2468407_2469864 or gnl_DSMZ_unitig_0_quiver_consensus_3286444_3284924 or gnl_DSMZ_unitig_0_quiver_consensus_3290006_3288423 or gnl_DSMZ_unitig_0_quiver_consensus_511825_511067 or gnl_DSMZ_unitig_0_quiver_consensus_516676_518130 or gnl_DSMZ_unitig_0_quiver_consensus_912853_911351 | -
(3R)-3-Hydroxybutanoyl-[acyl-carrier-protein] hydro-lyase | (R)-3-Hydroxydecanoyl-[acyl-carrier protein] ⇌ H2O + (2E)-Decenoyl-[acp] | cytosol | 2.3.1.86 | gnl_DSMZ_unitig_0_quiver_consensus_1211454_1209952 or gnl_DSMZ_unitig_0_quiver_consensus_1603439_1601883 or gnl_DSMZ_unitig_0_quiver_consensus_230616_232151 or gnl_DSMZ_unitig_0_quiver_consensus_2468407_2469864 or gnl_DSMZ_unitig_0_quiver_consensus_3286444_3284924 or gnl_DSMZ_unitig_0_quiver_consensus_3290006_3288423 or gnl_DSMZ_unitig_0_quiver_consensus_516676_518130 or gnl_DSMZ_unitig_0_quiver_consensus_912853_911351 | -
fatty-acyl-ACP hydrolase | H2O + Octanoyl-ACP → H+ + ACP + octanoate | cytosol | 3.1.2.14 | - | -
(3R)-3-Hydroxypalmitoyl-[acyl-carrier-protein] hydro-lyase | HMA ⇌ H2O + (2E)-Tetradecenoyl-[acp] | cytosol | 2.3.1.86 | gnl_DSMZ_unitig_0_quiver_consensus_1211454_1209952 or gnl_DSMZ_unitig_0_quiver_consensus_1603439_1601883 or gnl_DSMZ_unitig_0_quiver_consensus_230616_232151 or gnl_DSMZ_unitig_0_quiver_consensus_2468407_2469864 or gnl_DSMZ_unitig_0_quiver_consensus_3286444_3284924 or gnl_DSMZ_unitig_0_quiver_consensus_3290006_3288423 or gnl_DSMZ_unitig_0_quiver_consensus_516676_518130 or gnl_DSMZ_unitig_0_quiver_consensus_912853_911351 | -
(3R)-3-Hydroxypalmitoyl-[acyl-carrier-protein]:NADP+ oxidoreductase | NADP + R-3-hydroxypalmitoyl-acyl-carrierprotein- ⇌ H+ + NADPH + 3-oxohexadecanoyl-acp | cytosol | 2.3.1.86 | gnl_DSMZ_unitig_0_quiver_consensus_1211454_1209952 or gnl_DSMZ_unitig_0_quiver_consensus_1603439_1601883 or gnl_DSMZ_unitig_0_quiver_consensus_230616_232151 or gnl_DSMZ_unitig_0_quiver_consensus_2468407_2469864 or gnl_DSMZ_unitig_0_quiver_consensus_3286444_3284924 or gnl_DSMZ_unitig_0_quiver_consensus_3290006_3288423 or gnl_DSMZ_unitig_0_quiver_consensus_511825_511067 or gnl_DSMZ_unitig_0_quiver_consensus_516676_518130 or gnl_DSMZ_unitig_0_quiver_consensus_912853_911351 | -
(3R)-3-Hydroxyhexanoyl-[acyl-carrier-protein]:NADP+ oxidoreductase | NADP + D-3-Hydroxyhexanoyl-[acp] ⇌ H+ + NADPH + 3-Oxohexanoyl-[acp] | cytosol | 2.3.1.86 | gnl_DSMZ_unitig_0_quiver_consensus_1211454_1209952 or gnl_DSMZ_unitig_0_quiver_consensus_1603439_1601883 or gnl_DSMZ_unitig_0_quiver_consensus_230616_232151 or gnl_DSMZ_unitig_0_quiver_consensus_2468407_2469864 or gnl_DSMZ_unitig_0_quiver_consensus_3286444_3284924 or gnl_DSMZ_unitig_0_quiver_consensus_3290006_3288423 or gnl_DSMZ_unitig_0_quiver_consensus_511825_511067 or gnl_DSMZ_unitig_0_quiver_consensus_516676_518130 or gnl_DSMZ_unitig_0_quiver_consensus_912853_911351 | -
(3R)-3-Hydroxybutanoyl-[acyl-carrier protein]:NADP+ oxidoreductase | NADP + (R)-3-Hydroxybutanoyl-[acyl-carrier protein] ⇌ H+ + NADPH + Acetoacetyl-ACP | cytosol | 2.3.1.86 | gnl_DSMZ_unitig_0_quiver_consensus_1211454_1209952 or gnl_DSMZ_unitig_0_quiver_consensus_1603439_1601883 or gnl_DSMZ_unitig_0_quiver_consensus_230616_232151 or gnl_DSMZ_unitig_0_quiver_consensus_2468407_2469864 or gnl_DSMZ_unitig_0_quiver_consensus_3286444_3284924 or gnl_DSMZ_unitig_0_quiver_consensus_3290006_3288423 or gnl_DSMZ_unitig_0_quiver_consensus_511825_511067 or gnl_DSMZ_unitig_0_quiver_consensus_516676_518130 or gnl_DSMZ_unitig_0_quiver_consensus_912853_911351 | -
(3R)-3-Hydroxydodecanoyl-[acyl-carrier-protein]:NADP+ oxidoreductase | NADP + D-3-Hydroxydodecanoyl-[acp] ⇌ H+ + NADPH + 3-oxododecanoyl-acp | cytosol | 2.3.1.86 | gnl_DSMZ_unitig_0_quiver_consensus_1211454_1209952 or gnl_DSMZ_unitig_0_quiver_consensus_1603439_1601883 or gnl_DSMZ_unitig_0_quiver_consensus_230616_232151 or gnl_DSMZ_unitig_0_quiver_consensus_2468407_2469864 or gnl_DSMZ_unitig_0_quiver_consensus_3286444_3284924 or gnl_DSMZ_unitig_0_quiver_consensus_3290006_3288423 or gnl_DSMZ_unitig_0_quiver_consensus_511825_511067 or gnl_DSMZ_unitig_0_quiver_consensus_516676_518130 or gnl_DSMZ_unitig_0_quiver_consensus_912853_911351 | -
(3R)-3-Hydroxytetradecanoyl-[acyl-carrier-protein]:NADP+ oxidoreductase | NADP + HMA ⇌ H+ + NADPH + 3-oxotetradecanoyl-acp | cytosol | 2.3.1.86 | gnl_DSMZ_unitig_0_quiver_consensus_1211454_1209952 or gnl_DSMZ_unitig_0_quiver_consensus_1603439_1601883 or gnl_DSMZ_unitig_0_quiver_consensus_230616_232151 or gnl_DSMZ_unitig_0_quiver_consensus_2468407_2469864 or gnl_DSMZ_unitig_0_quiver_consensus_3286444_3284924 or gnl_DSMZ_unitig_0_quiver_consensus_3290006_3288423 or gnl_DSMZ_unitig_0_quiver_consensus_511825_511067 or gnl_DSMZ_unitig_0_quiver_consensus_516676_518130 or gnl_DSMZ_unitig_0_quiver_consensus_912853_911351 | -
Tetradecanoyl-[acyl-carrier protein]:malonyl-[acyl-carrier-protein] C-acyltransferase (decarboxylating) | H+ + Myristoyl-ACP + Malonyl-acyl-carrierprotein- → CO2 + 3-oxohexadecanoyl-acp + ACP | cytosol | 2.3.1.86 | gnl_DSMZ_unitig_0_quiver_consensus_1211454_1209952 or gnl_DSMZ_unitig_0_quiver_consensus_1603439_1601883 or gnl_DSMZ_unitig_0_quiver_consensus_1950703_1951665 or gnl_DSMZ_unitig_0_quiver_consensus_1952090_1953304 or gnl_DSMZ_unitig_0_quiver_consensus_230616_232151 or gnl_DSMZ_unitig_0_quiver_consensus_2468407_2469864 or gnl_DSMZ_unitig_0_quiver_consensus_3286444_3284924 or gnl_DSMZ_unitig_0_quiver_consensus_3290006_3288423 or gnl_DSMZ_unitig_0_quiver_consensus_516676_518130 or gnl_DSMZ_unitig_0_quiver_consensus_912853_911351 | -
butyryl-[acyl-carrier protein]:malonyl-[acyl-carrier-protein] C-acyltransferase (decarboxylating) | H+ + Butyryl-ACP + Malonyl-acyl-carrierprotein- → CO2 + 3-Oxohexanoyl-[acp] + ACP | cytosol | 2.3.1.86 | gnl_DSMZ_unitig_0_quiver_consensus_1211454_1209952 or gnl_DSMZ_unitig_0_quiver_consensus_1603439_1601883 or gnl_DSMZ_unitig_0_quiver_consensus_1950703_1951665 or gnl_DSMZ_unitig_0_quiver_consensus_1952090_1953304 or gnl_DSMZ_unitig_0_quiver_consensus_230616_232151 or gnl_DSMZ_unitig_0_quiver_consensus_2468407_2469864 or gnl_DSMZ_unitig_0_quiver_consensus_3286444_3284924 or gnl_DSMZ_unitig_0_quiver_consensus_3290006_3288423 or gnl_DSMZ_unitig_0_quiver_consensus_516676_518130 or gnl_DSMZ_unitig_0_quiver_consensus_912853_911351 | -
Decanoyl-[acyl-carrier protein]:malonyl-[acyl-carrier-protein] C-acyltransferase (decarboxylating) | H+ + Decanoyl-ACP + Malonyl-acyl-carrierprotein- → CO2 + 3-oxododecanoyl-acp + ACP | cytosol | 2.3.1.86 | gnl_DSMZ_unitig_0_quiver_consensus_1211454_1209952 or gnl_DSMZ_unitig_0_quiver_consensus_1603439_1601883 or gnl_DSMZ_unitig_0_quiver_consensus_1950703_1951665 or gnl_DSMZ_unitig_0_quiver_consensus_1952090_1953304 or gnl_DSMZ_unitig_0_quiver_consensus_230616_232151 or gnl_DSMZ_unitig_0_quiver_consensus_2468407_2469864 or gnl_DSMZ_unitig_0_quiver_consensus_3286444_3284924 or gnl_DSMZ_unitig_0_quiver_consensus_3290006_3288423 or gnl_DSMZ_unitig_0_quiver_consensus_516676_518130 or gnl_DSMZ_unitig_0_quiver_consensus_912853_911351 | -
Dodecanoyl-[acyl-carrier protein]: malonyl-CoA C-acyltransferase(decarboxylating, oxoacyl- and enoyl-reducing and thioester-hydrolysing) | H+ + NADPH + (2E)-Dodecenoyl-[acp] → NADP + Dodecanoyl-ACP | cytosol | 2.3.1.86, 2.3.1.85 | gnl_DSMZ_unitig_0_quiver_consensus_1211454_1209952 or gnl_DSMZ_unitig_0_quiver_consensus_1603439_1601883 or gnl_DSMZ_unitig_0_quiver_consensus_230616_232151 or gnl_DSMZ_unitig_0_quiver_consensus_2468407_2469864 or gnl_DSMZ_unitig_0_quiver_consensus_3286444_3284924 or gnl_DSMZ_unitig_0_quiver_consensus_3290006_3288423 or gnl_DSMZ_unitig_0_quiver_consensus_516676_518130 or gnl_DSMZ_unitig_0_quiver_consensus_912853_911351 | -
dodecanoyl-[acyl-carrier-protein]:malonyl-[acyl-carrier-protein] C-acyltransferase (decarboxylating) | H+ + Dodecanoyl-ACP + Malonyl-acyl-carrierprotein- → CO2 + 3-oxotetradecanoyl-acp + ACP | cytosol | 2.3.1.86 | gnl_DSMZ_unitig_0_quiver_consensus_1211454_1209952 or gnl_DSMZ_unitig_0_quiver_consensus_1603439_1601883 or gnl_DSMZ_unitig_0_quiver_consensus_1950703_1951665 or gnl_DSMZ_unitig_0_quiver_consensus_1952090_1953304 or gnl_DSMZ_unitig_0_quiver_consensus_230616_232151 or gnl_DSMZ_unitig_0_quiver_consensus_2468407_2469864 or gnl_DSMZ_unitig_0_quiver_consensus_3286444_3284924 or gnl_DSMZ_unitig_0_quiver_consensus_3290006_3288423 or gnl_DSMZ_unitig_0_quiver_consensus_516676_518130 or gnl_DSMZ_unitig_0_quiver_consensus_912853_911351 | -
Dodecanoyl-[acyl-carrier-protein] hydrolase | H2O + Dodecanoyl-ACP → H+ + ACP + ddca | cytosol | 3.1.2.21 | gnl_DSMZ_unitig_0_quiver_consensus_2976207_2978387 or gnl_DSMZ_unitig_0_quiver_consensus_3016166_3018358 | -
(3R)-3-Hydroxypalmitoyl-[acyl-carrier protein] hydro-lyase | R-3-hydroxypalmitoyl-acyl-carrierprotein- ⇌ H2O + 2-Hexadecenoyl-[acyl-carrier protein] | cytosol | 4.2.1.59, 4.2.1.58, 4.2.1.60, 4.2.1.61 | - | -
3-oxoacyl-[acyl-carrier-protein] synthase (n-C12:1) | H+ + Malonyl-acyl-carrierprotein- + cis-dec-3-enoyl-[acyl-carrier protein] → CO2 + ACP + 3-oxo-cis-dodec-5-enoyl-[acyl-carrier protein] | cytosol | 2.3.1.179, 2.3.1.41 | gnl_DSMZ_unitig_0_quiver_consensus_1952090_1953304 | -
3-oxoacyl-[acyl-carrier-protein] reductase (n-C12:1) | H+ + NADPH + 3-oxo-cis-dodec-5-enoyl-[acyl-carrier protein] ⇌ NADP + (R)-3-hydroxy-cis-dodec-5-enoyl-[acyl-carrier protein] | cytosol | 1.1.1.100 | gnl_DSMZ_unitig_0_quiver_consensus_511825_511067 | -
3-hydroxyacyl-[acyl-carrier-protein] dehydratase (n-C12:1) | (R)-3-hydroxy-cis-dodec-5-enoyl-[acyl-carrier protein] → H2O + trans-3-cis-5-dodecenoyl-[acyl-carrier protein] | cytosol | 4.2.1.59, 4.2.1.58, 4.2.1.60, 4.2.1.61 | - | -
3-oxoacyl-[acyl-carrier-protein] synthase (n-C14:1) | H+ + Malonyl-acyl-carrierprotein- + cis-dodec-5-enoyl-[acyl-carrier protein] → CO2 + ACP + 3-oxo-cis-myristol-7-eoyl-[acyl-carrier protein] | cytosol | 2.3.1.179, 2.3.1.41 | gnl_DSMZ_unitig_0_quiver_consensus_1952090_1953304 | -
3-oxoacyl-[acyl-carrier-protein] reductase (n-C14:1) | H+ + NADPH + 3-oxo-cis-myristol-7-eoyl-[acyl-carrier protein] ⇌ NADP + (R)-3-hydroxy-cis-myristol-7-eoyl-[acyl-carrier protein] | cytosol | 1.1.1.100 | gnl_DSMZ_unitig_0_quiver_consensus_511825_511067 | -
3-hydroxyacyl-[acyl-carrier-protein] dehydratase (n-C14:1) | (R)-3-hydroxy-cis-myristol-7-eoyl-[acyl-carrier protein] → H2O + trans-3-cis-7-myristoleoyl-[acyl-carrier protein] | cytosol | 4.2.1.59, 4.2.1.58, 4.2.1.60, 4.2.1.61 | - | -
3-oxoacyl-[acyl-carrier-protein] synthase (n-C16:1) | H+ + Malonyl-acyl-carrierprotein- + Tetradecenoyl-ACP → CO2 + ACP + 3-oxo-cis-palm-9-eoyl-[acyl-carrier protein] | cytosol | 2.3.1.179, 2.3.1.41 | gnl_DSMZ_unitig_0_quiver_consensus_1952090_1953304 | -
3-oxoacyl-[acyl-carrier-protein] reductase (n-C16:1) | H+ + NADPH + 3-oxo-cis-palm-9-eoyl-[acyl-carrier protein] ⇌ NADP + (R)-3-hydroxy-cis-palm-9-eoyl-[acyl-carrier protein] | cytosol | 1.1.1.100 | gnl_DSMZ_unitig_0_quiver_consensus_511825_511067 | -
3-hydroxyacyl-[acyl-carrier-protein] dehydratase (n-C16:1) | (R)-3-hydroxy-cis-palm-9-eoyl-[acyl-carrier protein] → H2O + trans-3-cis-9-palmitoleoyl-[acyl-carrier protein] | cytosol | 4.2.1.59, 4.2.1.58, 4.2.1.60, 4.2.1.61 | - | -
3-oxoacyl-[acyl-carrier-protein] synthase (n-C18:0) | H+ + Malonyl-acyl-carrierprotein- + Palmitoyl-ACP → CO2 + ACP + 3-Oxooctadecanoyl-[acyl-carrier protein] | cytosol | 2.3.1.179, 2.3.1.41 | gnl_DSMZ_unitig_0_quiver_consensus_1952090_1953304 | -
3-oxoacyl-[acyl-carrier-protein] reductase (n-C18:0) | H+ + NADPH + 3-Oxooctadecanoyl-[acyl-carrier protein] ⇌ NADP + R-3-Hydroxyoctadecanoyl-acyl-carrierprotein- | cytosol | 1.1.1.100 | gnl_DSMZ_unitig_0_quiver_consensus_511825_511067 | -
3-hydroxyacyl-[acyl-carrier-protein] dehydratase (n-C18:0) | R-3-Hydroxyoctadecanoyl-acyl-carrierprotein- → H2O + trans-octadec-2-enoyl-[acyl-carrier protein] | cytosol | 4.2.1.59, 4.2.1.58, 4.2.1.60, 4.2.1.61 | - | -
3-oxoacyl-[acyl-carrier-protein] synthase (n-C18:1) | H+ + Malonyl-acyl-carrierprotein- + Hexadecenoyl-ACP → CO2 + ACP + 3-oxo-cis-vacc-11-enoyl-[acyl-carrier protein] | cytosol | 2.3.1.179, 2.3.1.41 | gnl_DSMZ_unitig_0_quiver_consensus_1952090_1953304 | -
3-oxoacyl-[acyl-carrier-protein] reductase (n-C18:1) | H+ + NADPH + 3-oxo-cis-vacc-11-enoyl-[acyl-carrier protein] ⇌ NADP + (R)-3-hydroxy-cis-vacc-11-enoyl-[acyl-carrier protein] | cytosol | 1.1.1.100 | gnl_DSMZ_unitig_0_quiver_consensus_511825_511067 | -
3-hydroxyacyl-[acyl-carrier-protein] dehydratase (n-C18:1) | (R)-3-hydroxy-cis-vacc-11-enoyl-[acyl-carrier protein] → H2O + trans-3-cis-11-vacceoyl-[acyl-carrier protein] | cytosol | 4.2.1.59, 4.2.1.58, 4.2.1.60, 4.2.1.61 | - | -
fatty-acyl-ACP hydrolase | H2O + Decanoyl-ACP → H+ + ACP + Decanoate | cytosol | 3.1.2.14 | - | -
fatty-acyl-ACP hydrolase | H2O + Myristoyl-ACP → H+ + ACP + Myristic acid | cytosol | 3.1.2.14 | - | -
fatty-acyl-ACP hydrolase | H2O + Octadecanoyl-ACP → H+ + ACP + ocdca | cytosol | 3.1.2.14 | - | -
b-ketoacyl synthetase (Iso-C14:0) | 12 H+ + 8 NADPH + 4 Malonyl-acyl-carrierprotein- + Iso-C6:0 ACP → 4 H2O + 4 CO2 + 8 NADP + 4 ACP + Iso-C14:0 ACP | cytosol | 2.3.1.179, 2.3.1.41 | gnl_DSMZ_unitig_0_quiver_consensus_1952090_1953304 | -
b-ketoacyl synthetase (Iso-C15:0) | 12 H+ + 8 NADPH + 4 Malonyl-acyl-carrierprotein- + Iso-C7:0 ACP → 4 H2O + 4 CO2 + 8 NADP + 4 ACP + iso-C15:0 ACP | cytosol | 2.3.1.179, 2.3.1.41 | gnl_DSMZ_unitig_0_quiver_consensus_1952090_1953304 | -
b-ketoacyl synthetase (C15:0) | 15 H+ + 10 NADPH + 5 Malonyl-acyl-carrierprotein- + Fatty Acid (n-C5:0 ACP) → 5 H2O + 5 CO2 + 10 NADP + 5 ACP + pentadecanoyl-ACP (n-C15:0ACP) | cytosol | 2.3.1.179, 2.3.1.41 | gnl_DSMZ_unitig_0_quiver_consensus_1952090_1953304 | -
b-ketoacyl synthetase (Iso-C16:0) | 15 H+ + 10 NADPH + 5 Malonyl-acyl-carrierprotein- + Iso-C6:0 ACP → 5 H2O + 5 CO2 + 10 NADP + 5 ACP + Iso-C16:0 ACP | cytosol | 2.3.1.179, 2.3.1.41 | gnl_DSMZ_unitig_0_quiver_consensus_1952090_1953304 | -
b-ketoacyl synthetase (C17:0) | 18 H+ + 12 NADPH + 6 Malonyl-acyl-carrierprotein- + Fatty Acid (n-C5:0 ACP) → 6 H2O + 6 CO2 + 12 NADP + 6 ACP + heptadecanoyl-ACP (n-C17:0ACP) | cytosol | 2.3.1.179, 2.3.1.41 | gnl_DSMZ_unitig_0_quiver_consensus_1952090_1953304 | -
MALONYL-ACPDECARBOX-RXN | H+ + Malonyl-acyl-carrierprotein- → CO2 + Acetyl-ACP | cytosol | 2.3.1.179, 2.3.1.41 | gnl_DSMZ_unitig_0_quiver_consensus_1952090_1953304 | -
Acyl-[acyl-carrier-protein]:malonyl-[acyl-carrier-protein] C-acyltransferase (decarboxylating) | H+ + Malonyl-acyl-carrierprotein- + Acetyl-ACP → CO2 + Acetoacetyl-ACP + ACP | cytosol | 2.3.1.86 | gnl_DSMZ_unitig_0_quiver_consensus_1211454_1209952 or gnl_DSMZ_unitig_0_quiver_consensus_1603439_1601883 or gnl_DSMZ_unitig_0_quiver_consensus_1950703_1951665 or gnl_DSMZ_unitig_0_quiver_consensus_1952090_1953304 or gnl_DSMZ_unitig_0_quiver_consensus_230616_232151 or gnl_DSMZ_unitig_0_quiver_consensus_2468407_2469864 or gnl_DSMZ_unitig_0_quiver_consensus_3286444_3284924 or gnl_DSMZ_unitig_0_quiver_consensus_3290006_3288423 or gnl_DSMZ_unitig_0_quiver_consensus_516676_518130 or gnl_DSMZ_unitig_0_quiver_consensus_912853_911351 | -
RXN-9548 | H2O + Stearoyl-[acyl-carrier protein] → H+ + ACP + ocdca | cytosol | 3.1.2.14 | - | -